Pyrimidine synthesis in Enterococcus faecalis 7330257 1
Subsystem of AGORA2 Enterococcus faecalis 7330257 1, a genome-scale metabolic model of Enterococcus faecalis 7330257 1, version 2.01. It holds 22 reactions and 16 genes.

1. Carbamoyl-Phosphate Synthase (Glutamine-Hydrolysing), EC 6.3.5.5
   2 ATP + L-glutamine + H2O + Bicarbonate => 2 ADP + Carbamoyl phosphate + L-glutamate + 2 H+ + phosphate  (cytosol)
   Genes: 1151201.3.578_1.peg or 1151201.3.579_4.peg

2. aspartate carbamoyltransferase, EC 2.1.3.2
   L-aspartate + Carbamoyl phosphate => N-Carbamoyl-L-aspartate + H+ + phosphate  (cytosol)
   Genes: 1151201.3.581_5.peg

3. Dihydroorotase, EC 3.5.2.3
   (S)-dihydroorotate + H2O <=> N-Carbamoyl-L-aspartate + H+  (cytosol)
   Genes: 1151201.3.580_6.peg

4. CTP Synthase (Glutamine), EC 6.3.4.2
   ATP + L-glutamine + H2O + UTP => ADP + CTP + L-glutamate + 2 H+ + phosphate  (cytosol)
   Genes: 1151201.3.94_19.peg

5. Fumarate dependent DHORD, EC 1.3.98.1
   (S)-dihydroorotate + Fumarate => Orotate + Succinate  (cytosol)
   Genes: 1151201.3.1183_8.peg or 1151201.3.2139_9.peg

6. Orotidine-5-phosphate pyrophosphate phosphoribosyltransferase, EC 2.4.2.10
   Orotate + 5-Phospho-alpha-D-ribose 1-diphosphate => Orotidine 5-phosphate + Diphosphate  (cytosol)
   Genes: 1151201.3.574_13.peg

7. Orotidine-5-Phosphate Decarboxylase, EC 4.1.1.23
   H+ + Orotidine 5-phosphate => CO2 + UMP  (cytosol)
   Genes: 1151201.3.575_14.peg

8. Uridine Kinase (ATP:Uridine), EC 2.7.1.213, 2.7.1.48
   ATP + Uridine => ADP + H+ + UMP  (cytosol)
   Genes: Q9W_RS11925

9. cytidine kinase (dCTP:Cytidine), EC 2.7.1.48
   Cytidine + dCTP => CMP + dCDP + H+  (cytosol)
   Genes: Q9W_RS11925

10. cytidine kinase (dUTP:Cytidine), EC 2.7.1.48
   Cytidine + dUTP => CMP + dUDP + H+  (cytosol)
   Genes: Q9W_RS11925

11. cytidine kinase (dATP:Cytidine), EC 2.7.1.48
   Cytidine + dATP => CMP + dADP + H+  (cytosol)
   Genes: Q9W_RS11925

12. cytidine kinase (dGTP:Cytidine), EC 2.7.1.48
   Cytidine + dGTP => CMP + dGDP + H+  (cytosol)
   Genes: Q9W_RS11925

13. cytidine kinase (dTTP:Cytidine), EC 2.7.1.48
   Cytidine + dTTP => CMP + dTDP + H+  (cytosol)
   Genes: Q9W_RS11925

14. uridine kinase (GTP:Uridine), EC 2.7.1.48
   GTP + Uridine => GDP + H+ + UMP  (cytosol)
   Genes: Q9W_RS11925

15. uridine kinase (ITP:Uridine), EC 2.7.1.48
   ITP(3-) + Uridine => H+ + IDP(3-) + UMP  (cytosol)
   Genes: Q9W_RS11925

16. uridine kinase (UTP:Uridine), EC 2.7.1.48
   Uridine + UTP => H+ + UDP + UMP  (cytosol)
   Genes: Q9W_RS11925

17. uridine kinase (dCTP:Uridine), EC 2.7.1.48
   dCTP + Uridine => dCDP + H+ + UMP  (cytosol)
   Genes: Q9W_RS11925

18. uridine kinase (dUTP:Uridine), EC 2.7.1.48
   dUTP + Uridine => dUDP + H+ + UMP  (cytosol)
   Genes: Q9W_RS11925

19. uridine kinase (dATP:Uridine), EC 2.7.1.48
   dATP + Uridine => dADP + H+ + UMP  (cytosol)
   Genes: Q9W_RS11925

20. uridine kinase (dGTP:Uridine), EC 2.7.1.48
   dGTP + Uridine => dGDP + H+ + UMP  (cytosol)
   Genes: Q9W_RS11925

21. uridine kinase (dTTP:Uridine), EC 2.7.1.48
   dTTP + Uridine => dTDP + H+ + UMP  (cytosol)
   Genes: Q9W_RS11925

22. yUMP synthetase, EC 4.2.1.70
   alpha-D-Ribose 5-phosphate + uracil <=> H2O + Pseudouridine 5-phosphate  (cytosol)
   Genes: ((Q9W_RS15295 or Q9W_RS17585) and Q9W_RS04585) or unknown genes and Q9W_RS12645 and unknown gene and Q9W_RS06370 and Q9W_RS05480)